Phenylalanine, tyrosine and tryptophan biosynthesis in Enterococcus durans
Subsystem of KBase model GCF_001267865.1, a genome-scale metabolic model of Enterococcus durans. It holds 18 reactions and 17 genes.
The model file names no subsystems; reactions are grouped by the subsystem or pathway that their identifiers have in BiGG, VMH, KEGG or MetaCyc, so a group may be only a fragment of its pathway.

- ATP + Shikimate <=> ADP + H+ + 3-phosphoshikimate in the cytosol. ATP:shikimate 3-phosphotransferase (EC 2.7.1.71), encoded by LIU_RS12890.
- Phosphoenolpyruvate + 3-phosphoshikimate <=> Phosphate + 5-O--1-Carboxyvinyl-3-phosphoshikimate in the cytosol. Phosphoenolpyruvate:3-phosphoshikimate 5-O-(1-carboxyvinyl)-transferase (EC 2.5.1.19), encoded by LIU_RS12895.
- 5-O--1-Carboxyvinyl-3-phosphoshikimate => Phosphate + Chorismate in the cytosol. 5-O-(1-Carboxyvinyl)-3-phosphoshikimate phosphate-lyase (chorismate-forming) (EC 4.2.3.5), encoded by LIU_RS12905.
- L-Glutamine + Chorismate => Pyruvate + L-Glutamate + H+ + Anthranilate in the cytosol. Chorismate pyruvate-lyase (amino-accepting) (EC 4.1.3.27), encoded by LIU_RS13350 and LIU_RS13345.
- Anthranilate + PRPP => PPi + H+ + N-5-phosphoribosyl-anthranilate in the cytosol. N-(5-Phospho-D-ribosyl)anthranilate:pyrophosphate phosphoribosyl-transferase (EC 2.4.2.18), encoded by LIU_RS13340.
- N-5-phosphoribosyl-anthranilate <=> 1-(2-carboxyphenylamino)-1-deoxyribulose 5-phosphate in the cytosol. N-(5-Phospho-beta-D-ribosyl)anthranilate ketol-isomerase (EC 5.3.1.24), encoded by LIU_RS13330.
- H+ + 1-(2-carboxyphenylamino)-1-deoxyribulose 5-phosphate => H2O + CO2 + Indoleglycerol phosphate in the cytosol. 1-(2-Carboxyphenylamino)-1-deoxy-D-ribulose-5-phosphate carboxy-lyase(cyclizing) (EC 4.1.1.48), encoded by LIU_RS13335.
- Indoleglycerol phosphate <=> Glyceraldehyde3-phosphate + indol in the cytosol. (1S,2R)-1-C-(indol-3-yl)glycerol 3-phosphate D-glyceraldehyde-3-phosphate-lyase (EC 4.1.2.8, 4.2.1.20), encoded by LIU_RS13320 and LIU_RS13325.
- L-Serine + indol => H2O + L-Tryptophan in the cytosol. L-serine hydro-lyase (adding indole; L-tryptophan-forming) (EC 4.2.1.122, 4.2.1.20), encoded by LIU_RS13320 and LIU_RS13325.
- NH3 + Chorismate => H2O + Pyruvate + H+ + Anthranilate in the cytosol. chorismate pyruvate-lyase (amino-accepting; anthranilate-forming) (EC 4.1.3.27), encoded by LIU_RS13350 and LIU_RS13345.
- Chorismate => Prephenate in the cytosol. Chorismate pyruvatemutase (EC 5.4.99.5), no gene assigned.
- NAD + Prephenate => NADH + CO2 + p-hydroxyphenylpyruvate in the cytosol. Prephenate:NAD+ oxidoreductase(decarboxylating) (EC 1.3.1.12), encoded by LIU_RS12900.
- NADP + Prephenate => NADPH + CO2 + p-hydroxyphenylpyruvate in the cytosol. Prephenate:NADP+ oxidoreductase(decarboxylating) (EC 1.3.1.13), encoded by LIU_RS12900.
- H+ + Prephenate => H2O + CO2 + Phenylpyruvate in the cytosol. prephenate hydro-lyase (decarboxylating; phenylpyruvate-forming) (EC 4.2.1.51, 4.2.1.91), encoded by LIU_RS12885.
- NADP + Shikimate <=> NADPH + H+ + 3-Dehydroshikimate in the cytosol. Shikimate:NADP+ 3-oxidoreductase (EC 1.1.1.25, 1.1.1.282), encoded by LIU_RS07935.
- H2O + Phosphoenolpyruvate + D-Erythrose4-phosphate => Phosphate + DAHP in the cytosol. Phosphoenolpyruvate:D-erythrose-4-phosphate C-(1-carboxyvinyl)transferase (phosphate hydrolysing, 2-carboxy-2-oxoethyl-forming) (EC 2.5.1.54, 4.1.2.15), encoded by LIU_RS12915 and LIU_RS07940.
- DAHP => Phosphate + 5-Dehydroquinate in the cytosol. 2-Dehydro-3-deoxy-D-arabino-heptonate 7-phosphate phosphate-lyase (cyclyzing) (EC 4.2.3.4), encoded by LIU_RS12910.
- 5-Dehydroquinate => H2O + 3-Dehydroshikimate in the cytosol. 3-Dehydroquinate hydro-lyase (EC 4.2.1.10), encoded by LIU_RS10075.